Path2Models BMID000000141983: Pyrimidine metabolism
Organism: Shewanella sp. (strain MR-7)
76 reactions and 78 genes.
The model assigns no subsystems; reactions are grouped by the KEGG pathway of their KEGG reaction, so a group may be only a fragment of its pathway. Arrows are two-way because the pipeline did not curate directions.

1. ATP:UMP phosphotransferase (MNXR56029_i), EC 2.7.4.14, 2.7.4.22, 2.7.4.25, 2.7.4.4
   UDP + ADP <=> ATP + UMP(2-)  (intracellular)
   Genes: Shewmr7_2706 or Shewmr7_2055 or MetaCyc_GHW6_2822_MONOMER or MetaCyc_GHW6_2155_MONOMER

2. UMP:diphosphate phospho-alpha-D-ribosyltransferase (MNXR56037_i), EC 2.4.2.9
   uracil + 5-phosphoribosyl diphosphate <=> diphosphate(3-) + UMP(2-)  (intracellular)
   Genes: Shewmr7_2451 or MetaCyc_GHW6_2563_MONOMER

3. Orotidine-5'-phosphate:diphosphate phospho-alpha-D-ribosyl-transferase (MNXR55810_i), EC 2.4.2.10
   orotate + 5-phosphoribosyl diphosphate <=> diphosphate(3-) + orotidine 5'-phosphate(3-)  (intracellular)
   Genes: Shewmr7_0353 or MetaCyc_GHW6_372_MONOMER

4. orotidine-5'-phosphate carboxy-lyase (UMP-forming) (MNXR3967_i), EC 4.1.1.23
   H(+) + orotidine 5'-phosphate(3-) <=> CO(2) + UMP(2-)  (intracellular)
   Genes: Shewmr7_2050 or MetaCyc_GHW6_2150_MONOMER

5. ATP:uridine 5'-phosphotransferase (MNXR5306_i), EC 2.7.1.48
   H(+) + ADP + UMP(2-) <=> uridine + ATP  (intracellular)
   Genes: Shewmr7_1732 or MetaCyc_GHW6_1816_MONOMER

6. UTP:uridine 5'-phosphotransferase (MNXR59210_i), EC 2.7.1.48
   2 H(+) + UDP + UMP(2-) <=> UTP (3-) + uridine  (intracellular)
   Genes: Shewmr7_1732

7. GTP:uridine 5'-phosphotransferase (MNXR56043_i), EC 2.7.1.48
   H(+) + uridine + GTP <=> H(+) + GDP(2-) + UMP(2-)  (intracellular)
   Genes: Shewmr7_1732 or MetaCyc_GHW6_1816_MONOMER

8. GTP:cytidine 5'-phosphotransferase (MNXR55181_i), EC 2.7.1.-, 2.7.1.48
   H(+) + cytidine + GTP <=> H(+) + GDP(2-) + CMP  (intracellular)
   Genes: Shewmr7_1732

9. ITP:uridine 5'-phosphotransferase (MNXR56044_i), EC 2.7.1.48
   2 H(+) + UMP(2-) + IDP <=> uridine + ITP(3-)  (intracellular)
   Genes: Shewmr7_1732

10. ITP:cytidine 5'-phosphotransferase (MNXR59209_i), EC 2.7.1.48
   2 H(+) + CMP + IDP <=> cytidine + ITP(3-)  (intracellular)
   Genes: Shewmr7_1732

11. ATP:cytidine 5'-phosphotransferase (MNXR1376_i), EC 2.7.1.-, 2.7.1.48, 2.7.1.76
   H(+) + CMP + ADP <=> ATP + cytidine  (intracellular)
   Genes: Shewmr7_1732

12. UTP:cytidine 5'-phosphotransferase (MNXR59163_i), EC 2.7.1.48
   2 H(+) + UDP + CMP <=> UTP (3-) + cytidine  (intracellular)
   Genes: Shewmr7_1732

13. dATP:cytidine 5'-phosphotransferase (MNXR59265_i), EC 2.7.1.48
   H(+) + CMP + dADP <=> dATP + cytidine  (intracellular)
   Genes: Shewmr7_1732

14. dGTP:cytidine 5'-phosphotransferase (MNXR59318_i), EC 2.7.1.48
   2 H(+) + CMP + dGDP <=> cytidine + dGTP(3-)  (intracellular)
   Genes: Shewmr7_1732

15. dTTP:cytidine 5'-phosphotransferase (MNXR59319_i), EC 2.7.1.48
   2 H(+) + dTDP + CMP <=> cytidine + dTTP(3-)  (intracellular)
   Genes: Shewmr7_1732

16. dCTP:cytidine 5'-phosphotransferase (MNXR59359_i), EC 2.7.1.48
   2 H(+) + CMP + dCDP <=> cytidine + dCTP(3-)  (intracellular)
   Genes: Shewmr7_1732

17. dUTP:cytidine 5'-phosphotransferase (MNXR59360_i), EC 2.7.1.48
   2 H(+) + CMP + dUDP <=> cytidine + dUTP(3-)  (intracellular)
   Genes: Shewmr7_1732

18. Cytidine-5'-monophosphate phosphohydrolase (MNXR3877_i), EC 3.1.3.1, 3.1.3.2, 3.1.3.5
   H2O + CMP <=> cytidine + phosphate  (intracellular)
   Genes: Shewmr7_1191 or Shewmr7_1294 or Shewmr7_1934 or Shewmr7_2336

19. Cytidine aminohydrolase (MNXR1374_i), EC 3.5.4.5
   H(+) + H2O + cytidine <=> NH4(+) + uridine  (intracellular)
   Genes: Shewmr7_2481 or MetaCyc_GHW6_2593_MONOMER

20. CTP aminohydrolase (MNXR1476_i), EC 3.5.4.13
   H(+) + H2O + CTP(3-) <=> UTP (3-) + NH4(+)  (intracellular)
   Genes: Shewmr7_1733

21. UTP:ammonia ligase (ADP-forming) (MNXR1317_i), EC 6.3.4.2
   2 H(+) + CTP(3-) + ADP + phosphate <=> UTP (3-) + NH4(+) + ATP  (intracellular)
   Genes: Shewmr7_1185

22. Cytosine aminohydrolase (MNXR1306_i), EC 3.5.4.1
   H(+) + H2O + cytosine <=> NH4(+) + uracil  (intracellular)
   Genes: Shewmr7_2881 or MetaCyc_GHW6_2999_MONOMER

23. dCTP aminohydrolase (MNXR1475_i), EC 3.5.4.13, 3.5.4.14
   H(+) + H2O + dCTP(3-) <=> NH4(+) + dUTP(3-)  (intracellular)
   Genes: Shewmr7_1733 or MetaCyc_GHW6_1817_MONOMER

24. dUTP:uridine 5'-phosphotransferase (MNXR59355_i), EC 2.7.1.48
   2 H(+) + dUDP + UMP(2-) <=> uridine + dUTP(3-)  (intracellular)
   Genes: Shewmr7_1732

25. 2'-Deoxyuridine 5'-triphosphate:oxydized-thioredoxin 2'-oxidoreductase (MNXR4651_i), EC 1.17.4.2
   thioredoxin disulfide + H2O + dUTP(3-) <=> UTP (3-) + thioredoxin  (intracellular)
   Genes: Shewmr7_2511

26. 2'-Deoxyuridine 5'-diphosphate:oxidized-thioredoxin 2'-oxidoreductase (MNXR55892_i), EC 1.17.4.1
   thioredoxin + UDP <=> thioredoxin disulfide + H2O + dUDP  (intracellular)
   Genes: Shewmr7_2062 or Shewmr7_2063 or MetaCyc_GHW6_2162_MONOMER or MetaCyc_GHW6_2163_MONOMER

27. ATP:dUDP phosphotransferase (MNXR55763_i), EC 2.7.4.6
   H(+) + ATP + dUDP <=> dUTP(3-) + ADP  (intracellular)
   Genes: Shewmr7_1827

28. dUTP nucleotidohydrolase (MNXR1816_i), EC 3.6.1.19, 3.6.1.23
   H2O + dUTP(3-) <=> H(+) + diphosphate(3-) + dUMP  (intracellular)
   Genes: Shewmr7_0357 or Shewmr7_1259 or MetaCyc_GHW6_376_MONOMER

29. ATP:dUMP phosphotransferase (MNXR56041_i), EC 2.7.4.14, 2.7.4.22, 2.7.4.25, 2.7.4.4, 2.7.4.9, 2.7.4.-
   dUDP + ADP <=> dUMP + ATP  (intracellular)
   Genes: Shewmr7_1736

30. ATP:deoxyuridine 5'-phosphotransferase (MNXR1812_i), EC 2.7.1.21, 2.7.1.76
   H(+) + dUMP + ADP <=> ATP + 2'-deoxyuridine  (intracellular)
   Genes: Shewmr7_1422 or MetaCyc_GHW6_1476_MONOMER

31. Deoxycytidine aminohydrolase (MNXR1478_i), EC 3.5.4.14, 3.5.4.5
   H(+) + H2O + 2'-deoxycytidine <=> NH4(+) + 2'-deoxyuridine  (intracellular)
   Genes: Shewmr7_2481 or MetaCyc_GHW6_2593_MONOMER

32. deoxyuridine:orthophosphate 2-deoxy-D-ribosyltransferase (MNXR1813_i), EC 2.4.2.1, 2.4.2.2, 2.4.2.23, 2.4.2.4
   2'-deoxyuridine + phosphate <=> uracil + 2-deoxy-alpha-D-ribose 1-phosphate(2-)  (intracellular)
   Genes: Shewmr7_1105 or Shewmr7_1103 or MetaCyc_GHW6_1144_MONOMER

33. thymidine:phosphate deoxy-alpha-D-ribosyltransferase (MNXR5093_i), EC 2.4.2.2, 2.4.2.4
   thymidine + phosphate <=> thymine + 2-deoxy-alpha-D-ribose 1-phosphate(2-)  (intracellular)
   Genes: Shewmr7_1103 or MetaCyc_GHW6_1144_MONOMER

34. 5-Methylcytosine aminohydrolase (MNXR9867_i), EC 3.5.4.1
   H(+) + H2O + 5-methylcytosine <=> NH4(+) + thymine  (intracellular)
   Genes: Shewmr7_2881

35. Uridine:phosphate alpha-D-ribosyltransferase (MNXR4548_i), EC 2.4.2.2, 2.4.2.3
   uridine + phosphate <=> uracil + alpha-D-ribose 1-phosphate(2-)  (intracellular)
   Genes: Shewmr7_0447 or MetaCyc_GHW6_475_MONOMER

36. uracil hydro-lyase (adding D-ribose 5-phosphate;pseudouridine-5'-phosphate-forming) (MNXR56054_i), EC 3.2.-.-, 4.2.1.70
   H2O + pseudouridine 5'-phosphate(2-) <=> uracil + D-ribose 5-phosphate  (intracellular)
   Genes: MetaCyc_GHW6_1133_MONOMER or MetaCyc_GHW6_1231_MONOMER or MetaCyc_GHW6_1511_MONOMER or MetaCyc_GHW6_1560_MONOMER

37. 5,10-Methylenetetrahydrofolate:dUMP C-methyltransferase (MNXR5095_i), EC 2.1.1.45
   (6R)-5,10-methylenetetrahydrofolate + dUMP <=> dTMP + dihydrofolate(2-)  (intracellular)
   Genes: Shewmr7_2943 or MetaCyc_GHW6_3061_MONOMER

38. ATP:dTMP phosphotransferase (MNXR55303_i), EC 2.7.4.12, 2.7.4.9
   dTDP + ADP <=> dTMP + ATP  (intracellular)
   Genes: Shewmr7_1736 or MetaCyc_GHW6_1820_MONOMER

39. Thymidylate 5'-phosphohydrolase (MNXR3878_i), EC 3.1.3.35, 3.1.3.5
   H2O + dTMP <=> thymidine + phosphate  (intracellular)
   Genes: Shewmr7_1191 or Shewmr7_1294 or Shewmr7_1934 or Shewmr7_2336

40. ATP:thymidine 5'-phosphotransferase (MNXR5091_i), EC 2.7.1.21
   H(+) + dTMP + ADP <=> ATP + thymidine  (intracellular)
   Genes: Shewmr7_1422 or MetaCyc_GHW6_1476_MONOMER

41. UTP:RNA uridylyltransferase (MNXR59158_i), EC 2.7.7.48, 2.7.7.52, 2.7.7.6
   diphosphate(3-) + A 3'-phosphopolynucleotide <=> UTP (3-) + A 3'-phosphopolynucleotide  (intracellular)
   Genes: Shewmr7_0187 or Shewmr7_0188 or Shewmr7_0219 or Shewmr7_0329

42. polyribonucleotide:phosphate uridylyltransferase (MNXR59153_i), EC 2.7.7.8
   UDP + A 3'-phosphopolynucleotide <=> A 3'-phosphopolynucleotide + phosphate  (intracellular)
   Genes: Shewmr7_1096

43. CTP:RNA cytidylyltransferase (DNA-directed) (MNXR59157_i), EC 2.7.7.48, 2.7.7.6
   A 3'-phosphopolynucleotide + CTP(3-) <=> diphosphate(3-) + A 3'-phosphopolynucleotide  (intracellular)
   Genes: Shewmr7_0187 or Shewmr7_0188 or Shewmr7_0219 or Shewmr7_0329

44. polyribonucleotide:phosphate cytidylyltransferase (MNXR59155_i), EC 2.7.7.8
   CDP + A 3'-phosphopolynucleotide <=> A 3'-phosphopolynucleotide + phosphate  (intracellular)
   Genes: Shewmr7_1096

45. Deoxycytidine triphosphate:DNA deoxynucleotidyltransferase (DNA-directed) (MNXR14584_i), EC 2.7.7.7
   diphosphate(3-) + DNA <=> dCTP(3-) + DNA  (intracellular)
   Genes: Shewmr7_0002 or Shewmr7_1060 or Shewmr7_1202 or Shewmr7_1583 or Shewmr7_1737 or Shewmr7_1848 or Shewmr7_2234 or Shewmr7_2326 or Shewmr7_2693 or Shewmr7_3997

46. dCTP:uridine 5'-phosphotransferase (MNXR59354_i), EC 2.7.1.48
   2 H(+) + dCDP + UMP(2-) <=> uridine + dCTP(3-)  (intracellular)
   Genes: Shewmr7_1732

47. 2'-Deoxyuridine 5'-triphosphate:oxydized-thioredoxin 2'-oxidoreductase (MNXR4649_i), EC 1.17.4.2
   thioredoxin + CTP(3-) <=> thioredoxin disulfide + H2O + dCTP(3-)  (intracellular)
   Genes: Shewmr7_2511

48. ATP:dCDP phosphotransferase (MNXR55764_i), EC 2.7.4.6
   H(+) + ATP + dCDP <=> dCTP(3-) + ADP  (intracellular)
   Genes: Shewmr7_1827 or MetaCyc_GHW6_1913_MONOMER

49. NADPH:oxidized-thioredoxin oxidoreductase (MNXR5117_i), EC 1.6.4.5, 1.8.1.9
   H(+) + thioredoxin disulfide + NADPH <=> thioredoxin + NADP(+)  (intracellular)
   Genes: Shewmr7_2017

50. 2'-Deoxycytidine diphosphate:oxidized-thioredoxin 2'-oxidoreductase (MNXR55890_i), EC 1.17.4.1
   thioredoxin + CDP <=> thioredoxin disulfide + H2O + dCDP  (intracellular)
   Genes: Shewmr7_2062 or Shewmr7_2063

51. ATP:dCMP phosphotransferase (MNXR55188_i), EC 2.7.4.14, 2.7.4.25, 2.7.4.-
   dCDP + ADP <=> dCMP(2-) + ATP  (intracellular)
   Genes: Shewmr7_2055 or MetaCyc_GHW6_2155_MONOMER

52. 2'-Deoxycytidine 5'-monophosphate phosphohydrolase (MNXR3876_i), EC 3.1.3.-, 3.1.3.5
   H2O + dCMP(2-) <=> 2'-deoxycytidine + phosphate  (intracellular)
   Genes: Shewmr7_1191 or Shewmr7_1294 or Shewmr7_1934 or Shewmr7_2336

53. dCDP nucleotidohydrolase (MNXR55753_i), EC 3.6.1.12, 3.6.1.15, 3.6.1.19, 3.6.1.6, 3.6.1.9
   H2O + dCDP <=> H(+) + dCMP(2-) + phosphate  (intracellular)
   Genes: Shewmr7_2055

54. dATP:uridine 5'-phosphotransferase (MNXR59266_i), EC 2.7.1.48
   H(+) + dADP + UMP(2-) <=> dATP + uridine  (intracellular)
   Genes: Shewmr7_1732

55. dGTP:uridine 5'-phosphotransferase (MNXR59295_i), EC 2.7.1.48
   2 H(+) + dGDP + UMP(2-) <=> uridine + dGTP(3-)  (intracellular)
   Genes: Shewmr7_1732

56. dTTP:uridine 5'-phosphotransferase (MNXR59320_i), EC 2.7.1.48
   2 H(+) + dTDP + UMP(2-) <=> uridine + dTTP(3-)  (intracellular)
   Genes: Shewmr7_1732

57. deoxythymidine triphosphate:DNA deoxynucleotidyltransferase (DNA-directed) (MNXR14585_i), EC 2.7.7.7
   diphosphate(3-) + DNA <=> dTTP(3-) + DNA  (intracellular)
   Genes: Shewmr7_0002 or Shewmr7_1060 or Shewmr7_1202 or Shewmr7_1583 or Shewmr7_1737 or Shewmr7_1848 or Shewmr7_2234 or Shewmr7_2326 or Shewmr7_2693 or Shewmr7_3997

58. ATP:dTDP phosphotransferase (MNXR55761_i), EC 2.7.4.6
   H(+) + dTDP + ATP <=> dTTP(3-) + ADP  (intracellular)
   Genes: Shewmr7_1827 or MetaCyc_GHW6_1913_MONOMER

59. Uridine 5'-monophosphate phosphohydrolase (MNXR3875_i), EC 3.1.3.1, 3.1.3.2, 3.1.3.25, 3.1.3.31, 3.1.3.5, 3.1.4.16
   H2O + UMP(2-) <=> uridine + phosphate  (intracellular)
   Genes: Shewmr7_1191 or Shewmr7_1294 or Shewmr7_1934 or Shewmr7_2336

60. Uridine triphosphate pyrophosphohydrolase (MNXR3903_i), EC 3.1.3.31, 3.1.4.1, 3.6.1.19, 3.6.1.23, 3.6.1.8, 3.6.1.9
   H(+) + diphosphate(3-) + UMP(2-) <=> UTP (3-) + H2O  (intracellular)
   Genes: Shewmr7_1184 or Shewmr7_1259

61. ATP:UDP phosphotransferase (MNXR55759_i), EC 2.7.4.6
   H(+) + UDP + ATP <=> UTP (3-) + ADP  (intracellular)
   Genes: Shewmr7_1827 or MetaCyc_GHW6_1913_MONOMER

62. UTP:L-glutamine amido-ligase (ADP-forming) (MNXR32700_i), EC 6.3.4.2
   2 H(+) + CTP(3-) + ADP + L-glutamate + phosphate <=> UTP (3-) + H2O + ATP + L-glutamine zwitterion  (intracellular)
   Genes: Shewmr7_1185 or MetaCyc_GHW6_1226_MONOMER

63. hydrogen-carbonate:L-glutamine amido-ligase (ADP-forming, carbamate-phosphorylating) (MNXR33037_i), EC 6.3.5.5
   H2O + 2 ATP + L-glutamine zwitterion + bicarbonate <=> 2 H(+) + carbamoyl phosphate(2-) + 2 ADP + L-glutamate + phosphate  (intracellular)
   Genes: Shewmr7_1003 or Shewmr7_1004 or MetaCyc_GHW6_3454_MONOMER or MetaCyc_GHW6_1033_MONOMER or MetaCyc_GHW6_1034_MONOMER

64. carbamoyl-phosphate:L-aspartate carbamoyltransferase (MNXR856_i), EC 2.1.3.2
   H(+) + N-carbamoyl-L-aspartate(2-) + phosphate <=> carbamoyl phosphate(2-) + L-aspartate(1-)  (intracellular)
   Genes: Shewmr7_2974 or MetaCyc_GHW6_3092_MONOMER

65. CTP diphosphohydrolase (diphosphate-forming) (MNXR3899_i), EC 3.6.1.-, 3.6.1.19, 3.6.1.8
   H2O + CTP(3-) <=> H(+) + diphosphate(3-) + CMP  (intracellular)
   Genes: Shewmr7_1184

66. UDP-glucose glucophosphohydrolase (MNXR39729_i), EC 3.6.1.45, 3.6.1.8, 3.6.1.9
   H2O + UDP-D-glucose(2-) <=> 2 H(+) + UMP(2-) + alpha-D-glucose 1-phosphate(2-)  (intracellular)
   Genes: Shewmr7_1184

67. (S)-dihydroorotate:fumarate oxidoreductase (MNXR9364_i), EC 1.3.98.1
   orotate + succinate(2-) <=> (S)-dihydroorotate + fumarate(2-)  (intracellular)
   Genes: Shewmr7_1756 or MetaCyc_GHW6_1840_MONOMER

68. (S)-dihydroorotate amidohydrolase (MNXR1576_i), EC 3.5.2.3
   H2O + (S)-dihydroorotate <=> H(+) + N-carbamoyl-L-aspartate(2-)  (intracellular)
   Genes: Shewmr7_3162 or MetaCyc_GHW6_3287_MONOMER

69. (S)-dihydroorotate:quinone oxidoreductase (MNXR59294_i), EC 1.3.5.2
   orotate + a quinol <=> a quinone + (S)-dihydroorotate  (intracellular)
   Genes: Shewmr7_1756

70. (S)-dihydroorotate:NAD+ oxidoreductase (MNXR5700_i), EC 1.3.1.14, 1.3.3.2, 1.3.99.11
   H(+) + NADH(2-) + orotate <=> (S)-dihydroorotate + NAD(+)  (intracellular)
   Genes: Shewmr7_1756 or MetaCyc_GHW6_1840_MONOMER

71. 2',3'-Cyclic UMP 3'-nucleotidohydrolase (MNXR34_i), EC 3.1.4.16
   H2O + 2',3'-cyclic UMP <=> H(+) + 3'-UMP  (intracellular)
   Genes: Shewmr7_1591

72. 2',3'-Cyclic CMP 3'-nucleotidohydrolase (MNXR35_i), EC 3.1.4.16
   H2O + 2',3'-cyclic CMP <=> H(+) + 3'-CMP  (intracellular)
   Genes: Shewmr7_1591

73. ATP:pseudouridine 5'-phosphotransferase (MNXR8046_i), EC 2.7.1.83
   H(+) + pseudouridine 5'-phosphate(2-) + ADP <=> ATP + pseudouridine  (intracellular)

74. ATP:CDP phosphotransferase (MNXR55760_i), EC 2.7.4.3, 2.7.4.6
   H(+) + CDP + ATP <=> CTP(3-) + ADP  (intracellular)
   Genes: Shewmr7_1827 or MetaCyc_GHW6_1913_MONOMER

75. CTP phosphohydrolase (MNXR55788_i), EC 3.1.3.2, 3.1.3.8, 3.1.4.16, 3.1.4.37, 3.6.1.15, 3.6.1.28, 3.6.1.3, 3.6.1.5, 3.6.1.6, 3.6.1.9, 3.6.3.44, 3.6.4.1, 3.6.4.12, 3.6.4.13, 3.6.4.2, 3.6.4.8, 3.6.4.9
   H2O + CTP(3-) <=> H(+) + CDP + phosphate  (intracellular)

76. ATP:CMP phosphotransferase (MNXR55182_i), EC 2.7.4.14, 2.7.4.25, 2.7.4.3
   CDP + ADP <=> ATP + CMP  (intracellular)
   Genes: Shewmr7_2055 or MetaCyc_GHW6_2155_MONOMER

Genes: Shewmr7_2062, Shewmr7_2063, MetaCyc_GHW6_2162_MONOMER, MetaCyc_GHW6_2163_MONOMER, Shewmr7_2706, Shewmr7_2055, MetaCyc_GHW6_2822_MONOMER, MetaCyc_GHW6_2155_MONOMER, Shewmr7_1003, Shewmr7_1004, MetaCyc_GHW6_3454_MONOMER, MetaCyc_GHW6_1033_MONOMER, MetaCyc_GHW6_1034_MONOMER, Shewmr7_2974, MetaCyc_GHW6_3092_MONOMER, Shewmr7_3162, MetaCyc_GHW6_3287_MONOMER, Shewmr7_1756, MetaCyc_GHW6_1840_MONOMER, Shewmr7_0353, MetaCyc_GHW6_372_MONOMER, Shewmr7_1096, Shewmr7_0187, Shewmr7_0188, Shewmr7_0219, Shewmr7_0329, Shewmr7_1827, MetaCyc_GHW6_1913_MONOMER, Shewmr7_1733, Shewmr7_1185, MetaCyc_GHW6_1226_MONOMER, Shewmr7_2451, MetaCyc_GHW6_2563_MONOMER, Shewmr7_1732, MetaCyc_GHW6_1816_MONOMER, Shewmr7_1191, Shewmr7_1294, Shewmr7_1934, Shewmr7_2336, Shewmr7_0447, MetaCyc_GHW6_475_MONOMER, Shewmr7_2481, MetaCyc_GHW6_2593_MONOMER, Shewmr7_2881, MetaCyc_GHW6_2999_MONOMER, Shewmr7_2017, Shewmr7_2511, MetaCyc_GHW6_1817_MONOMER, Shewmr7_0002, Shewmr7_1060, Shewmr7_1202, Shewmr7_1583, Shewmr7_1737, Shewmr7_1848, Shewmr7_2234, Shewmr7_2326, Shewmr7_2693, Shewmr7_3997, Shewmr7_0357, Shewmr7_1259, MetaCyc_GHW6_376_MONOMER, Shewmr7_1736, Shewmr7_1422, MetaCyc_GHW6_1476_MONOMER, Shewmr7_1105, Shewmr7_1103, MetaCyc_GHW6_1144_MONOMER, Shewmr7_2943, MetaCyc_GHW6_3061_MONOMER, MetaCyc_GHW6_1820_MONOMER, Shewmr7_2050, MetaCyc_GHW6_2150_MONOMER, Shewmr7_1184, Shewmr7_1591, MetaCyc_GHW6_1133_MONOMER, MetaCyc_GHW6_1231_MONOMER, MetaCyc_GHW6_1511_MONOMER, MetaCyc_GHW6_1560_MONOMER